A KEGG organism pathway
Organism: Mycobacterium canettii CIPT 140070010 (Prokaryotes > Bacteria > Actinomycetota > Mycobacterium)
The steps and any description are KEGG's general ones. This genome's genes are matched to them by orthology.

Reactions
* 1,2-Dichloroethane => 2-Chloroethanol. 1,2-Dichloroethane + H2O <=> 2-Chloroethanol + Hydrochloric acid (R05284, EC 3.8.1.5). Catalysed by haloalkane dehalogenase: dhaA (BN42_40560), dhmA (BN42_40214).
* Chloroacetaldehyde => Chloroacetic acid. Chloroacetaldehyde + NAD+ + H2O <=> Chloroacetic acid + NADH + H+ (R05286, EC 1.2.1.3). Catalysed by aldehyde dehydrogenase (NAD+): BN42_10267, BN42_10186, aldA (BN42_20527).
* trans-1,3-Dichloropropene => trans-3-Chloro-2-propene-1-ol. trans-1,3-Dichloropropene + H2O <=> trans-3-Chloro-2-propene-1-ol + Hydrochloric acid (R05367, EC 3.8.1.5). Catalysed by haloalkane dehalogenase: dhaA, dhmA.
* trans-3-Chloro-2-propene-1-ol => trans-3-Chloroallyl aldehyde. trans-3-Chloro-2-propene-1-ol + NAD+ <=> trans-3-Chloroallyl aldehyde + NADH + H+ (R05233, EC 1.1.1.1). Catalysed by alcohol dehydrogenase: adh (BN42_21461); S-(hydroxymethyl)glutathione dehydrogenase / alcohol dehydrogenase: adhB (BN42_20519); alcohol dehydrogenase, propanol-preferring: adhA (BN42_30125).
* trans-3-Chloroallyl aldehyde => trans-3-Chloroacrylic acid. trans-3-Chloroallyl aldehyde + H2O <=> trans-3-Chloroacrylic acid + 2 H+ (R05237, EC 1.2.1.3). Catalysed by aldehyde dehydrogenase (NAD+): BN42_10267, BN42_10186, aldA.
* cis-1,3-Dichloropropene => cis-3-Chloro-2-propene-1-ol. cis-1,3-Dichloropropene + H2O <=> cis-3-Chloro-2-propene-1-ol + Hydrochloric acid (R05368, EC 3.8.1.5). Catalysed by haloalkane dehalogenase: dhaA, dhmA.
* cis-3-Chloro-2-propene-1-ol => cis-3-Chloroallyl aldehyde. cis-3-Chloro-2-propene-1-ol + NAD+ <=> cis-3-Chloroallyl aldehyde + NADH + H+ (R05234, EC 1.1.1.1). Catalysed by alcohol dehydrogenase: adh; S-(hydroxymethyl)glutathione dehydrogenase / alcohol dehydrogenase: adhB; alcohol dehydrogenase, propanol-preferring: adhA.
* cis-3-Chloroallyl aldehyde => cis-3-Chloroacrylic acid. cis-3-Chloroallyl aldehyde + H2O <=> cis-3-Chloroacrylic acid + 2 H+ (R05238, EC 1.2.1.3). Catalysed by aldehyde dehydrogenase (NAD+): BN42_10267, BN42_10186, aldA.

This pathway is Chloroalkane and chloroalkene degradation - Mycobacterium canettii CIPT 140070010.
KEGG pathway mcx00625
Class: Metabolism > Xenobiotics biodegradation and metabolism
